One subsystem of AGORA2 Escherichia coli KTE84, a genome-scale metabolic model of Escherichia coli KTE84, version 2.01: 3 reactions and 5 genes.

1. 3alpha,7alpha,24-trihydroxy-5beta-cholestanoyl-CoA oxidoreductase (NAD)
   25(S)-trihydroxycoprostanoyl-CoA + NAD+ <-> 3a,7a-Dihydroxy-5b-24-oxocholestanoyl-CoA + H+ + NADH  (cytosol)
   Genes: A1W3_RS00075 or A1W3_RS07635

2. 11-Deoxycorticosterone ketol-isomerase
   11-deoxycorticosterone <-> 20-Hydroxy-3-oxopregn-4-en-21-al  (cytosol)
   Genes: A1W3_RS05585 or WP_000724161.1

3. Steryl-Sulfatase, EC 3.1.6.2
   3beta-hydroxyandrost-5-en-17-one 3-sulfate(1-) + H2O -> 3beta-hydroxyandrost-5-en-17-one + H+ + sulfate  (cytosol)
   Genes: A1W3_RS00965

Genes: A1W3_RS00075, A1W3_RS07635, A1W3_RS05585, WP_000724161.1, A1W3_RS00965

Subsystem: Steroid metabolism